Bacterial chemotaxis - Bacillus anthracis CDC 684
KEGG pathway bah02030
Organism: Bacillus anthracis CDC 684 (Prokaryotes > Bacteria > Bacilli > Bacillus)
Derived from the reference map by orthology, which does not show that the pathway is active here.
Class: Cellular Processes > Cell motility

Interactions and regulation (reference wiring, genes placed by orthology)
  Key: -> activation, -| inhibition, => induced expression, =| repressed expression, --- binding, -+- dissociation, ..> indirect effect, -/- lost interaction, ... state change.
  BAMEG_3575 [cheA]/BAMEG_2927 [cheA] -> BAMEG_2929 [cheY]; BAMEG_2895 [cheV] (phosphorylation)
  BAMEG_2929 [cheY] ..> the complex of BAMEG_2876 [fliN]/BAMEG_2879 [fliN]/BAMEG_2926 [fliN] + BAMEG_2878 [fliM] + fliG
  the complex of BAMEG_2876 [fliN]/BAMEG_2879 [fliN]/BAMEG_2926 [fliN] + BAMEG_2878 [fliM] + fliG ..> the complex of BAMEG_4784 [motA]/BAMEG_2931 [motA] + BAMEG_4782 [motB]/BAMEG_2930 [motB]
  cheR/BAMEG_3576 [cheR] -> BAMEG_4028 [mcp] group (BAMEG_4028 [mcp], BAMEG_0434 [mcp], BAMEG_0445 [mcp], BAMEG_0433 [mcp], BAMEG_2577 [mcp], BAMEG_3455 [mcp], BAMEG_4011 [mcp], BAMEG_3902 [mcp], BAMEG_5368 [mcp], BAMEG_5309 [mcp], BAMEG_5333 [mcp]) (methylation, inhibition)
  BAMEG_4028 [mcp] group -> BAMEG_3575 [cheA]/BAMEG_2927 [cheA]
  BAMEG_2876 [fliN]/BAMEG_2879 [fliN]/BAMEG_2926 [fliN] -| BAMEG_2929 [cheY] (dephosphorylation)
  D-Ribose -> rbsB

Genes
  BAMEG_4028: methyl-accepting chemotaxis protein [K03406]
  BAMEG_0434: methyl-accepting chemotaxis protein [K03406]
  BAMEG_0445: methyl-accepting chemotaxis protein [K03406]
  BAMEG_0433: methyl-accepting chemotaxis protein [K03406]
  BAMEG_2577: methyl-accepting chemotaxis protein [K03406]
  BAMEG_3455: methyl-accepting chemotaxis protein [K03406]
  BAMEG_4011: methyl-accepting chemotaxis protein [K03406]
  BAMEG_3902: methyl-accepting chemotaxis protein [K03406]
  BAMEG_5368: methyl-accepting chemotaxis protein [K03406]
  BAMEG_5309: methyl-accepting chemotaxis protein [K03406]
  BAMEG_5333: methyl-accepting chemotaxis protein [K03406]
  rbsB (BAMEG_3917): ribose ABC transporter, ribose-binding protein [K10439]
  BAMEG_3575: sensor histidine kinase/response regulator [K03407; EC 2.7.13.3]
  BAMEG_2927: chemotaxis protein CheA [K03407; EC 2.7.13.3]
  BAMEG_2929: chemotaxis response regulator [K03413]
  BAMEG_2895: chemotaxis protein CheV [K03415]
  BAMEG_3576: methyltransferase, CheR family [K00575; EC 2.1.1.80]
  cheR (BAMEG_2923): chemotaxis protein methyltransferase CheR [K00575; EC 2.1.1.80]
  fliG (BAMEG_2907): flagellar motor switch protein FliG [K02410]
  BAMEG_2878: putative flagellar motor switch protein FliM [K02416]
  BAMEG_2876: putative flagellar motor switch protein FliN [K02417]
  BAMEG_2879: flagellar motor switch protein FliN domain protein [K02417]
  BAMEG_2926: putative flagellar motor switch protein [K02417]
  BAMEG_4784: chemotaxis protein MotA [K02556]
  BAMEG_2931: flagellar motor protein MotP [K02556]
  BAMEG_4782: chemotaxis protein MotB [K02557]
  BAMEG_2930: putative chemotaxis protein MotB [K02557]
